arsenate detoxification I in an organism or community that the file does not name
Subsystem of Leptolyngbya_sp.O-77 (paromita98/RECONSTRUCTION-OF-GENOME-SCALE-METABOLIC-MODEL), a genome-scale metabolic model of an organism or community that the file does not name. It holds 3 reactions and 31 genes.

1. ATP phosphohydrolase (protein-secreting) (rxn00062_c0), EC 7.1.2.2, 3.6.3.14
   H2O + ATP -> Phosphate + H+ + ADP  (cytosol)
   Genes: (NZ_AP017367_1_5063476_5064858 and NZ_AP017367_1_907100_905592) or NZ_AP017367_1_1073105_1074094 or NZ_AP017367_1_1174299_1172830 or NZ_AP017367_1_1178841_1177345 or NZ_AP017367_1_1433196_1434686 or NZ_AP017367_1_1981492_1980431 or NZ_AP017367_1_2664448_2663288 or NZ_AP017367_1_2680396_2678909 or NZ_AP017367_1_3693095_3691974 or NZ_AP017367_1_3827030_3827737 or NZ_AP017367_1_3910563_3909442 or NZ_AP017367_1_3961267_3962331 or NZ_AP017367_1_4199965_4201479 or NZ_AP017367_1_4258510_4260165 or NZ_AP017367_1_4312678_4314432 or NZ_AP017367_1_4702316_4701537 or NZ_AP017367_1_4787040_4785319 or NZ_AP017367_1_570918_569443 or NZ_AP017367_1_734345_735595 or NZ_AP017367_1_80638_82239

2. phosphate-transporting ATPase (rxn05145_c0), EC 7.3.2.1, 3.6.3.27
   H2O [cytosol] + ATP [cytosol] + Phosphate [extracellular space] -> 2 Phosphate [cytosol] + H+ [cytosol] + ADP [cytosol]
   Genes: NZ_AP017367_1_245737_246747 or NZ_AP017367_1_3693095_3691974 or NZ_AP017367_1_3961255_3962202 or NZ_AP017367_1_4702316_4701537

3. ATP phosphohydrolase (ferric-ion-transporting) (rxn05195_c0), EC 3.6.3.30, 7.2.2.e
   H2O [cytosol] + ATP [cytosol] + fe3 [extracellular space] -> Phosphate [cytosol] + H+ [cytosol] + ADP [cytosol] + fe3 [cytosol]
   Genes: NZ_AP017367_1_1706086_1705070 or NZ_AP017367_1_2051310_2053028 or NZ_AP017367_1_2237327_2236602 or NZ_AP017367_1_2664448_2663288 or NZ_AP017367_1_3479093_3476793 or NZ_AP017367_1_3559775_3560524 or NZ_AP017367_1_3890531_3891073 or NZ_AP017367_1_3961255_3962202 or NZ_AP017367_1_4312678_4314432 or NZ_AP017367_1_4602904_4601861 or NZ_AP017367_1_62075_61296